De Novo Triacylglycerol Biosynthesis TG(14:1(9Z)/16:1(9Z)/18:4(6Z,9Z,12Z,15Z)) (SMP0064425, PW065435)

Organism: Mus musculus
Category: Metabolic

Description:
A triglyceride (TG, triacylglycerol, TAG, or triacylglyceride) is an ester derived from glycerol and three fatty acids. Triglycerides are the main constituents of body fat in humans and other animals, as well as vegetable fat. They are also present in the blood to enable the bidirectional transference of adipose fat and blood glucose from the liver, and are a major component of human skin oils (Wikipedia). De novo biosynthesis of triglycerides is also known as the phosphatidic acid pathway, and it is mainly associated with the liver and adipose tissue. All membrane-localized enzymes are coloured dark green in the image. First, dihydroxyacetone phosphate (or glycerone phosphate) from glycolysis is used by the cytosolic enzyme glycerol-3-phosphate dehydrogenase [NAD(+)] to synthesize sn-glycerol 3-phosphate. Second, the mitochondrial outer membrane enzyme glycerol-3-phosphate acyltransferase esterifies an acyl-group to the sn-1 position of sn-glycerol 3-phosphate to form 1-acyl-sn-glycerol 3-phosphate (lysophosphatidic acid or LPA). The next three steps are localized to the endoplasmic reticulum membrane. The enzyme 1-acyl-sn-glycerol-3-phosphate acyltransferase converts LPA into phosphatidic acid (1,2-diacyl-sn-glycerol 3-phosphate) by esterifying an acyl-group to the sn-2 position of the glycerol backbone. Next, magnesium-dependent phosphatidate phosphatase catalyzes the conversion of phosphatidic acid into diacylglycerol. Last, the enzyme diacylglycerol O-acyltransferase synthesizes triacylglycerol from diacylglycerol and a fatty acyl-CoA.

Proteins:
Diacylglycerol O-acyltransferase 1 (Dgat1, Q9Z2A7); Glycerol-3-phosphate acyltransferase 1, mitochondrial (Gpam, Q61586); Phosphatidate phosphatase LPIN1 (Lpin1, Q91ZP3); 1-acyl-sn-glycerol-3-phosphate acyltransferase beta (Agpat2, Q8K3K7); Glycerol-3-phosphate dehydrogenase [NAD(+)], cytoplasmic (Gpd1, P13707)

Metabolites:
Coenzyme A; DG(14:1(9Z)/16:1(9Z)/0:0); Dihydroxyacetone phosphate; Glycerol 3-phosphate; Hydrogen Ion; LPA(14:1(9Z)/0:0); Myristoleoyl-CoA; NAD; NADH; PA(14:1(9Z)/16:1(9Z)); Palmitoleyl-CoA; Phosphate; Stearidonoyl-CoA; TG(14:1(9Z)/16:1(9Z)/18:4(6Z,9Z,12Z,15Z)); Water

Steps:
1. NADH + Dihydroxyacetone phosphate + Hydrogen Ion => NAD + Glycerol 3-phosphate; catalyst: Glycerol-3-phosphate dehydrogenase [NAD(+)], cytoplasmic (Gpd1)
2. Myristoleoyl-CoA + Glycerol 3-phosphate => Coenzyme A + LPA(14:1(9Z)/0:0); catalyst: Glycerol-3-phosphate acyltransferase 1, mitochondrial (Gpam)
3. Transport: LPA(14:1(9Z)/0:0) [Mitochondrial Outer Membrane] => LPA(14:1(9Z)/0:0) [Endoplasmic Reticulum Membrane]
4. LPA(14:1(9Z)/0:0) + Palmitoleyl-CoA => Coenzyme A + PA(14:1(9Z)/16:1(9Z)); catalyst: 1-acyl-sn-glycerol-3-phosphate acyltransferase beta (Agpat2)
5. PA(14:1(9Z)/16:1(9Z)) + Water => Phosphate + DG(14:1(9Z)/16:1(9Z)/0:0); catalyst: Phosphatidate phosphatase LPIN1 (Lpin1)
6. DG(14:1(9Z)/16:1(9Z)/0:0) + Stearidonoyl-CoA => Coenzyme A + TG(14:1(9Z)/16:1(9Z)/18:4(6Z,9Z,12Z,15Z)); catalyst: Diacylglycerol O-acyltransferase 1 (Dgat1)

Linked pathways:
Glycolysis via Dihydroxyacetone phosphate